Protein export - Idiomarina sp. PL1-037
KEGG pathway idp03060
Organism: Idiomarina sp. PL1-037 (Prokaryotes > Bacteria > other Gammaproteobacteria > Idiomarina)
Genes are placed on KEGG's reference pathway by orthology. The organism may not use every step.
Class: Genetic Information Processing > Folding, sorting and degradation

Genes
  secY (U0358_09730): (GenBank) preprotein translocase subunit SecY [K03076]
  secE (U0358_01820): (GenBank) preprotein translocase subunit SecE [K03073]
  secG (U0358_05040): (GenBank) preprotein translocase subunit SecG [K03075]
  secD (U0358_10915): (GenBank) protein translocase subunit SecD [K03072]
  secF (U0358_10910): (GenBank) protein translocase subunit SecF [K03074]
  yajC (U0358_10920): (GenBank) preprotein translocase subunit YajC [K03210]
  yidC (U0358_00300): (GenBank) membrane protein insertase YidC [K03217]
  secA (U0358_02340): (GenBank) preprotein translocase subunit SecA [K03070; EC 7.4.2.8]
  secB (U0358_01325): (GenBank) protein-export chaperone SecB [K03071]
  ffh (U0358_08835): (GenBank) signal recognition particle protein [K03106; EC 3.6.5.4]
  ffs (U0358_09530): (GenBank) signal recognition particle sRNA small type [K01983]
  ftsY (U0358_01280): (GenBank) signal recognition particle-docking protein FtsY [K03110]
  U0358_06370: ArsA family ATPase [K01551; EC 7.3.2.7, 7.3.-.-]
  tatA (U0358_12205): (GenBank) twin-arginine translocase TatA/TatE family subunit [K03116]
  tatB (U0358_12200): (GenBank) Sec-independent protein translocase protein TatB [K03117]
  tatC (U0358_12195): (GenBank) twin-arginine translocase subunit TatC [K03118]
  lepB (U0358_05875): (GenBank) signal peptidase I [K03100; EC 3.4.21.89]
  lepB (U0358_09305): (GenBank) signal peptidase I [K03100; EC 3.4.21.89]
  lspA (U0358_03555): (GenBank) signal peptidase II [K03101; EC 3.4.23.36]
  lspA (U0358_03670): (GenBank) signal peptidase II [K03101; EC 3.4.23.36]
  lspA (U0358_04245): (GenBank) signal peptidase II [K03101; EC 3.4.23.36]
